A KEGG organism pathway
Organism: Sulfolobus acidocaldarius N8 (Prokaryotes > Archaea > Thermoproteota > Sulfolobus)
Genes are placed on KEGG's reference pathway by orthology. The organism may not use every step.
Only part of this genome's gene assignments is listed here.

Reaction sequence 1
1) Phosphoenolpyruvate + D-Erythrose 4-phosphate => 2-Dehydro-3-deoxy-D-arabino-heptonate 7-phosphate. Phosphoenolpyruvate + D-Erythrose 4-phosphate + H2O <=> 2-Dehydro-3-deoxy-D-arabino-heptonate 7-phosphate + Orthophosphate (R01826, EC 2.5.1.54). Catalysed by 3-deoxy-7-phosphoheptulonate synthase: SacN8_00875.
2) 2-Dehydro-3-deoxy-D-arabino-heptonate 7-phosphate => 3-Dehydroquinate. 2-Dehydro-3-deoxy-D-arabino-heptonate 7-phosphate <=> 3-Dehydroquinate + Orthophosphate (R03083, EC 4.2.3.4). Catalysed by 3-dehydroquinate synthase: aroB (SacN8_00880).
3) 3-Dehydroquinate <=> 3-Dehydroshikimate. 3-Dehydroquinate <=> 3-Dehydroshikimate + H2O (R03084, EC 4.2.1.10). Catalysed by 3-dehydroquinate dehydratase I: SacN8_00905.
4) 3-Dehydroshikimate <=> Shikimate. Shikimate + NADP+ <=> 3-Dehydroshikimate + NADPH + H+ (R02413, EC 1.1.1.25). Catalysed by shikimate dehydrogenase: SacN8_00885.
5) Shikimate => Shikimate 3-phosphate. ATP + Shikimate <=> ADP + Shikimate 3-phosphate (R02412, EC 2.7.1.71). Catalysed by shikimate kinase: SacN8_00895.
6) Shikimate 3-phosphate <=> 5-O-(1-Carboxyvinyl)-3-phosphoshikimate. Phosphoenolpyruvate + Shikimate 3-phosphate <=> Orthophosphate + 5-O-(1-Carboxyvinyl)-3-phosphoshikimate (R03460, EC 2.5.1.19). Catalysed by 3-phosphoshikimate 1-carboxyvinyltransferase: SacN8_00900.
7) 5-O-(1-Carboxyvinyl)-3-phosphoshikimate => Chorismate. 5-O-(1-Carboxyvinyl)-3-phosphoshikimate <=> Chorismate + Orthophosphate (R01714, EC 4.2.3.5). Catalysed by chorismate synthase: SacN8_00890.

Reaction sequence 2
1) Chorismate => Anthranilate. Chorismate + Ammonia <=> Anthranilate + Pyruvate + H2O (R00985, EC 4.1.3.27). Catalysed by anthranilate synthase component I: SacN8_06935; anthranilate synthase component II: SacN8_06940. Alternatively: Chorismate + L-Glutamine <=> Anthranilate + Pyruvate + L-Glutamate (R00986, EC 4.1.3.27). Catalysed by anthranilate synthase component I: SacN8_06935; anthranilate synthase component II: SacN8_06940.
2) Anthranilate <=> N-(5-Phospho-D-ribosyl)anthranilate. N-(5-Phospho-D-ribosyl)anthranilate + Diphosphate <=> Anthranilate + 5-Phospho-alpha-D-ribose 1-diphosphate (R01073, EC 2.4.2.18). Catalysed by anthranilate phosphoribosyltransferase: trpD (SacN8_06925).
3) N-(5-Phospho-D-ribosyl)anthranilate <=> 1-(2-Carboxyphenylamino)-1-deoxy-D-ribulose 5-phosphate (R03509, EC 5.3.1.24). Catalysed by phosphoribosylanthranilate isomerase: SacN8_06930.
4) 1-(2-Carboxyphenylamino)-1-deoxy-D-ribulose 5-phosphate <=> Indoleglycerol phosphate. 1-(2-Carboxyphenylamino)-1-deoxy-D-ribulose 5-phosphate <=> Indoleglycerol phosphate + CO2 + H2O (R03508, EC 4.1.1.48). Catalysed by indole-3-glycerol phosphate synthase: trpC (SacN8_06945).
5) Indoleglycerol phosphate <=> L-Tryptophan. L-Serine + Indoleglycerol phosphate <=> L-Tryptophan + D-Glyceraldehyde 3-phosphate + H2O (R02722, EC 4.2.1.20). Catalysed by tryptophan synthase alpha chain: trpA (SacN8_06920); tryptophan synthase beta chain: SacN8_06915.

Reaction sequence 3
1) Chorismate <=> Prephenate (R01715, EC 5.4.99.5). Catalysed by chorismate mutase / prephenate dehydrogenase: SacN8_00870.
2) Prephenate => Phenylpyruvate. Prephenate <=> Phenylpyruvate + H2O + CO2 (R01373, EC 4.2.1.51). Catalysed by prephenate dehydratase: SacN8_03435.
3) Phenylpyruvate <=> L-Phenylalanine. L-Phenylalanine + 2-Oxoglutarate <=> Phenylpyruvate + L-Glutamate (R00694, EC 2.6.1.1, 2.6.1.9). Catalysed by aspartate aminotransferase: SacN8_06950; histidinol-phosphate aminotransferase: SacN8_02230, SacN8_07635.

Reaction sequence 4
1) Chorismate <=> Prephenate. Reaction R01715 (SacN8_00870), as in step 1 of reaction sequence 3.
2) Prephenate <=> 3-(4-Hydroxyphenyl)pyruvate. Prephenate + NAD+ <=> 3-(4-Hydroxyphenyl)pyruvate + CO2 + NADH + H+ (R01728, EC 1.3.1.12). Catalysed by chorismate mutase / prephenate dehydrogenase: SacN8_00870.
3) 3-(4-Hydroxyphenyl)pyruvate <=> L-Tyrosine. L-Tyrosine + 2-Oxoglutarate <=> 3-(4-Hydroxyphenyl)pyruvate + L-Glutamate (R00734, EC 2.6.1.1, 2.6.1.9). Catalysed by aspartate aminotransferase: SacN8_06950; histidinol-phosphate aminotransferase: SacN8_02230, SacN8_07635.

Further reactions
- L-Arogenate => L-Phenylalanine. L-Arogenate <=> L-Phenylalanine + H2O + CO2 (R00691, EC 4.2.1.51). Catalysed by prephenate dehydratase: SacN8_03435.
- Indoleglycerol phosphate <=> Indole. Indoleglycerol phosphate <=> Indole + D-Glyceraldehyde 3-phosphate (R02340, EC 4.2.1.20). Catalysed by tryptophan synthase alpha chain: trpA; tryptophan synthase beta chain: SacN8_06915.
- Indole => L-Tryptophan. L-Serine + Indole <=> L-Tryptophan + H2O (R00674, EC 4.2.1.20). Catalysed by tryptophan synthase alpha chain: trpA; tryptophan synthase beta chain: SacN8_06915.

The pathway described above: Phenylalanine, tyrosine and tryptophan biosynthesis - Sulfolobus acidocaldarius N8
KEGG pathway sacn00400
Class: Metabolism > Amino acid metabolism

Modules complete in this genome
- Shikimate pathway, phosphoenolpyruvate + erythrose-4P => chorismate (M00022)
- Tryptophan biosynthesis, chorismate => tryptophan (M00023)
